Context-specific HBEC model from Recon3D via FASTCORE (MSBIDynamics/HMPV-Host-VBOF): Chondroitin / heparan sulfate biosynthesis
Organism: Homo sapiens
20 reactions and 28 genes.
The model file names no subsystems; reactions are grouped by the subsystem or pathway that their identifiers have in BiGG, VMH, KEGG or MetaCyc, so a group may be only a fragment of its pathway.

1. UDP-xylose:protein xylosyltransferase, endoplasmic reticulum
   Protein-linked serine residue (glycosaminoglycan attachment site) + UDP-D-xylose => H+ + UDP + Xyl-L-Ser (protein)  (endoplasmic reticulum)
   Genes: XYLT1 or XYLT2

2. UDP-D-galactose:D-xylose galactosyltransferase, Golgi apparatus
   UDPgalactose + Xyl-L-Ser (protein) => H+ + Gal-Xyl-L-Ser (protein) + UDP  (golgi apparatus)
   Genes: B4GALT7

3. UDP-D-galactose:galactosylxylose galactosyltransferase, Golgi apparatus, EC 2.4.1.134
   Gal-Xyl-L-Ser (protein) + UDPgalactose => H+ + (Gal)2-Xyl-L-Ser (protein) + UDP  (golgi apparatus)
   Genes: B3GALT6

4. UDP-D-glucuronate:galactosylgalactosylxylose glucuronosyltransferase, Golgi apparatus
   (Gal)2-Xyl-L-Ser (protein) + UDP-D-glucuronate => Chondroitin sulfate/heparan sulfate linkage region (GlcA-(Gal)2-Xyl-L-Ser (protein)) + H+ + UDP  (golgi apparatus)
   Genes: B3GAT1 or B3GAT2 or B3GAT1 or B3GAT3

5. Alpha-N-acetylglucosaminyltransferase I, Golgi apparatus
   Chondroitin sulfate/heparan sulfate linkage region (GlcA-(Gal)2-Xyl-L-Ser (protein)) + UDP-N-acetyl-D-glucosamine => H+ + Heparan sulfate, precursor 1 + UDP  (golgi apparatus)
   Genes: EXTL3 or EXTL2

6. Heparan glucuronyltransferase II
   Heparan sulfate, precursor 1 + UDP-D-glucuronate => H+ + Heparan sulfate, precursor 2 + UDP  (golgi apparatus)
   Genes: (EXT1 and EXT2) or (EXT1 and EXT2)

7. Alpha-N-acetylglucosaminyltransferase II
   Heparan sulfate, precursor 2 + UDP-N-acetyl-D-glucosamine => H+ + Heparan sulfate, precursor 3 + UDP  (golgi apparatus)
   Genes: (EXT1 and EXT2) or EXTL3 or (EXT1 and EXT2) or EXTL1

8. Heparan glucuronyltransferase II
   Heparan sulfate, precursor 3 + UDP-D-glucuronate => H+ + Heparan sulfate, precursor 4 + UDP  (golgi apparatus)
   Genes: (EXT1 and EXT2) or (EXT1 and EXT2)

9. Alpha-N-acetylglucosaminyltransferase II
   Heparan sulfate, precursor 4 + UDP-N-acetyl-D-glucosamine => H+ + Heparan sulfate, precursor 5 + UDP  (golgi apparatus)
   Genes: (EXT1 and EXT2) or EXTL3 or (EXT1 and EXT2) or EXTL1

10. Heparan glucuronyltransferase II
   Heparan sulfate, precursor 5 + UDP-D-glucuronate => H+ + Heparan sulfate, precursor 6 + UDP  (golgi apparatus)
   Genes: (EXT1 and EXT2) or (EXT1 and EXT2)

11. Alpha-N-acetylglucosaminyltransferase II
   Heparan sulfate, precursor 6 + UDP-N-acetyl-D-glucosamine => H+ + Heparan sulfate, precursor 7 + UDP  (golgi apparatus)
   Genes: (EXT1 and EXT2) or EXTL3 or (EXT1 and EXT2) or EXTL1

12. Heparan glucuronyltransferase II
   Heparan sulfate, precursor 7 + UDP-D-glucuronate => H+ + Heparan sulfate, precursor 8 + UDP  (golgi apparatus)
   Genes: (EXT1 and EXT2) or (EXT1 and EXT2)

13. Alpha-N-acetylglucosaminyltransferase II
   Heparan sulfate, precursor 8 + UDP-N-acetyl-D-glucosamine => H+ + Heparan sulfate, precursor 9 + UDP  (golgi apparatus)
   Genes: (EXT1 and EXT2) or EXTL3 or (EXT1 and EXT2) or EXTL1

14. GlcNAc N-deacetylase / N-sulfotransferase
   4 H2O + Heparan sulfate, precursor 9 + 4 3'-Phosphoadenylyl sulfate => 4 Acetate + 4 H+ + Heparan sulfate, precursor 10 + 4 Adenosine 3',5'-bisphosphate  (golgi apparatus)
   Genes: NDST4 or NDST1 or NDST3 or NDST2

15. Heparosan-N-sulfate-glucuronate 5-epimerase
   Heparan sulfate, precursor 10 => Heparan sulfate, precursor 11  (golgi apparatus)
   Genes: GLCE

16. Uronyl 2-sulfotransferase, Golgi
   Heparan sulfate, precursor 11 + 2 3'-Phosphoadenylyl sulfate => 2 H+ + Heparan sulfate, precursor 12 + 2 Adenosine 3',5'-bisphosphate  (golgi apparatus)
   Genes: HS2ST1

17. Heparan sulfate 6-sulfotransferase, Golgi apparatus
   Heparan sulfate, precursor 12 + 3 3'-Phosphoadenylyl sulfate => 3 H+ + Heparan sulfate, precursor 13 + 3 Adenosine 3',5'-bisphosphate  (golgi apparatus)
   Genes: HS6ST3 or HS6ST1 or HS6ST2 or HS6ST2

18. Heparin-glucosamine 3-O-sulfotransferase
   Heparan sulfate, precursor 13 + 3'-Phosphoadenylyl sulfate => H+ + Heparan sulfate, precursor 14 + Adenosine 3',5'-bisphosphate  (golgi apparatus)
   Genes: HS3ST1 or HS3ST4 or HS3ST5

19. Heparin-glucosamine 3-O-sulfotransferase
   Heparan sulfate, precursor 14 + 3'-Phosphoadenylyl sulfate => H+ + Heparan sulfate, precursor 15 + Adenosine 3',5'-bisphosphate  (golgi apparatus)
   Genes: HS3ST2 or HS3ST4 or HS3ST5

20. Heparin-glucosamine 3-O-sulfotransferase
   Heparan sulfate, precursor 15 + 3'-Phosphoadenylyl sulfate => H+ + Heparan sulfate proteoglycan + Adenosine 3',5'-bisphosphate  (golgi apparatus)
   Genes: HS3ST4 or HS3ST3A1 or HS3ST3B1 or HS3ST6